AGORA2 Salmonella enterica subsp enterica serovar Enteritidis str 543463 42 20: Exchange/demand reaction
Organism: Salmonella enterica subsp enterica serovar Enteritidis str 543463 42 20
206 reactions and 103 genes.

- ATP + H2O -> ADP + H+ + phosphate in the cytosol. Demand for ATP, Cytosolic, no gene assigned.
- -> DNA replication in the cytosol. DNA replication, encoded by SEEE4220_RS43330 and SEEE4220_RS25710 and SEEE4220_RS29860 and unknown gene and SEEE4220_RS46625 and unknown genes and SEEE4220_RS27770 and unknown gene and SEEE4220_RS43340 and SEEE4220_RS26665 and SEEE4220_RS34715 and SEEE4220_RS41665 and unknown gene and SEEE4220_RS26010 and SEEE4220_RS29145 and unknown gene and SEEE4220_RS27455 and SEEE4220_RS43345 and SEEE4220_RS33325 and SEEE4220_RS27735 and unknown gene and SEEE4220_RS37565.
- -> Protein biosynthesis in the cytosol. Protein biosynthesis, encoded by SEEE4220_RS46725 and SEEE4220_RS46750 and SEEE4220_RS44070 and SEEE4220_RS45030 and SEEE4220_RS32135 and SEEE4220_RS42455 and SEEE4220_RS46675 and SEEE4220_RS26005 and SEEE4220_RS43075 and unknown gene and SEEE4220_RS46730 and SEEE4220_RS46810 and SEEE4220_RS46740 and SEEE4220_RS35420 and SEEE4220_RS39420 and SEEE4220_RS46550 and SEEE4220_RS38170 and SEEE4220_RS46755 and SEEE4220_RS36175 and (SEEE4220_RS32370 or SEEE4220_RS31915) and SEEE4220_RS46760 and SEEE4220_RS26485 and SEEE4220_RS46800 and SEEE4220_RS36180 and (SEEE4220_RS37495 or SEEE4220_RS46785) and SEEE4220_RS46770 and SEEE4220_RS46735 and SEEE4220_RS46795 and SEEE4220_RS28660 and SEEE4220_RS45495 and SEEE4220_RS40655 and SEEE4220_RS30965 and SEEE4220_RS44720 and SEEE4220_RS26480 and SEEE4220_RS35415 and SEEE4220_RS47150 and SEEE4220_RS46715 and SEEE4220_RS30200 and SEEE4220_RS44920 and SEEE4220_RS46685 and SEEE4220_RS29210 and SEEE4220_RS46695 and SEEE4220_RS26675 and (SEEE4220_RS33925 or SEEE4220_RS33230) and SEEE4220_RS36185 and SEEE4220_RS46710 and SEEE4220_RS46700 and SEEE4220_RS44245 and unknown gene and SEEE4220_RS36190 and SEEE4220_RS31270 and SEEE4220_RS46680 and SEEE4220_RS30645 and SEEE4220_RS46745 and SEEE4220_RS44715 and SEEE4220_RS30955 and SEEE4220_RS46720 and (SEEE4220_RS37490 or SEEE4220_RS0124330) and SEEE4220_RS46790 and SEEE4220_RS46705 and SEEE4220_RS46765 and SEEE4220_RS30950 and unknown gene and SEEE4220_RS29215 and SEEE4220_RS46690 and SEEE4220_RS43090 and SEEE4220_RS46845 and SEEE4220_RS44925 and SEEE4220_RS29205 and SEEE4220_RS0125070 and SEEE4220_RS31255 and SEEE4220_RS36170 and SEEE4220_RS46775 and SEEE4220_RS38210 and SEEE4220_RS33920 and unknown gene and SEEE4220_RS33260.
- -> RNA transcription in the cytosol. RNA transcription, encoded by SEEE4220_RS45010 and SEEE4220_RS42175 and unknown gene and SEEE4220_RS43350 and SEEE4220_RS34480 and SEEE4220_RS43085 and SEEE4220_RS25980 and SEEE4220_RS29225 and SEEE4220_RS29220 and unknown gene and SEEE4220_RS26015 and unknown gene and SEEE4220_RS46805.
Boundary reactions, cytosol, leaves the system: 4-Hydroxy-benzyl alcohol; 5-deoxyribose; 5-Methylthio-D-ribose; S-Adenosyl-4-methylthio-2-oxobutanoate; Hydroquinone; Sodium; Biotin; 5-Deoxyadenosine; [ThiS protein].
Boundary reactions, cytosol, both ways: 4,5-dihydroxy-2,3-pentanedione; Produced biomass; 5,6-Dimethylbenzimidazole; Sulfur; Thiocarboxy-[ThiS protein].
Boundary reactions, extracellular space, both ways: (S)-propane-1,2-diol; 1,5-Diaminopentane; 2-Dehydro-3-deoxy-D-gluconate; 2-Demethylmenaquinone 8; (3,4-dihydroxyphenyl)acetate; L-dopa; 3-Hydroxyphenylacetate; 4-Aminobutanoate; 5-Aminosalicylic Acid (Mesalamine); 5-Fluorouracil; 7-Aminoclonazepam; Acetate; N-Acetyl-5-Aminosalicylic Acid; Acetaldehyde; N-acetyl-D-glucosamine; N-Acetylisoniazid; N-acetylneuraminate; Adenine; Adenosylcobalamin; 2-Oxoglutarate; D-alanine; L-alanine; L-alanyl-L-aspartate; L-alanyl-L-glutamine; L-alanyl-L-glutamate; L-alanylglycine; L-alanyl-L-histidine; L-alanyl-L-leucine; L-alanyl-L-threonine; Allantoin; 7-Amino Nitrozepam; L-arabinose; Arbutin; L-arginine; L-aspartate; (R)-3-hydroxybutyrate; benzoate; Benzamide; calcium(2+); Cob(I)alamin; Cob(II)alamin; Cadmium; L-cysteinylglycine; Chloramphenicol; Citrate; Chloride; Carbon dioxide; Co2+; L-Carnitine; cytosine; crotonobetaine; Cu2+; L-cysteine; Clonazepam; Gemcitabine; 2,2-Difluorodeoxyuridine; Dimethyl sulfide; Dimethyl sulfoxide; Dopamine; 2-deoxy-D-ribose; Ethanolamine; Ethanol; 5-Fluorocytosine; Fe2+; Fe3+; Ferrichrome; Formate; D-Fructose; L-Fucose 1-phosphate; L-fucose; Fumarate; D-Glucose 6-phosphate; D-Galactose; D-Galactarate; D-Galactonate; galactitol; D-Galacturonate; D-Glucosamine; gamma-butyrobetaine; glycolaldehyde; D-glucose; D-gluconate; D-glucarate(2-); D-glucuronate; L-glutamine; L-glutamate; Glycine; Glycyl-L-asparagine; Glycyl-L-aspartate; glycine betaine; Glycerol; Glycerol 3-phosphate; Gly-Cys; Glycyl-L-glutamine; Glycyl-L-glutamate; Glycylleucine; Glycyl-L-methionine; Glycylphenylalanine; Glycylproline; Glycyl-L-tyrosine; proton; Water; Hydrogen sulfide; Hexadecanoate (n-C16:0); Hg2+; L-histidine; Hypoxanthine; L-Idonate; L-isoleucine; Isoniazid; potassium; D-lactate; L-lactate; L-leucine; L-lysine; L-malate; Maltose; Maltohexaose; maltotriose; D-Mannose; D-Mannose 6-phosphate; mannotriose (beta-1,4); Melibiose; methanol; D-Methionine; L-methionine; L-methionyl-L-alanine; L-methionine-R-sulfoxide; L-Methionine Sulfoxide; magnesium; Mn2+; D-Mannitol; Menaquinone 8; Sodium; Nitrosochloramphenicol; Ammonium; nickel; NMN; Nitrite; Nitrate; Nitrazepam, Benzalin, Neozepam; O2; Oxaloacetate; octadecanoate (n-C18:0); Ornithine; oxalate(2-); Lead; p-Cresol; L-phenylalanine; Protoheme.
Boundary reactions, extracellular space, both ways: hydrogenphosphate; Pimelate; (R)-Pantothenate; Propionate; Diphosphate; Phenylpropanoate; L-proline; Putrescine; Pyruvate; D-ribose; Riboflavin; L-Rhamnose; Salicin; D-glucitol; selenate; selenite; D-serine; L-serine; Siroheme; sulfate; Spermidine; Succinate; Sucrose; Thiamin; L-threonine; trimethylamine; Trimethylamine N-oxide; Trehalose; L-tryptophan; thiosulfate(2-); tetradecanoate (n-C14:0); L-tyrosine; uracil; L-valine; Xanthine; xanthosine; aldehydo-D-xylose; Zinc.

Genes: SEEE4220_RS43330, SEEE4220_RS25710, SEEE4220_RS29860, SEEE4220_RS46625, SEEE4220_RS27770, SEEE4220_RS43340, SEEE4220_RS26665, SEEE4220_RS34715, SEEE4220_RS41665, SEEE4220_RS26010, SEEE4220_RS29145, SEEE4220_RS27455, SEEE4220_RS43345, SEEE4220_RS33325, SEEE4220_RS27735, SEEE4220_RS37565, SEEE4220_RS46725, SEEE4220_RS46750, SEEE4220_RS44070, SEEE4220_RS45030, SEEE4220_RS32135, SEEE4220_RS42455, SEEE4220_RS46675, SEEE4220_RS26005, SEEE4220_RS43075, SEEE4220_RS46730, SEEE4220_RS46810, SEEE4220_RS46740, SEEE4220_RS35420, SEEE4220_RS39420, SEEE4220_RS46550, SEEE4220_RS38170, SEEE4220_RS46755, SEEE4220_RS36175, SEEE4220_RS32370, SEEE4220_RS31915, SEEE4220_RS46760, SEEE4220_RS26485, SEEE4220_RS46800, SEEE4220_RS36180, SEEE4220_RS37495, SEEE4220_RS46785, SEEE4220_RS46770, SEEE4220_RS46735, SEEE4220_RS46795, SEEE4220_RS28660, SEEE4220_RS45495, SEEE4220_RS40655, SEEE4220_RS30965, SEEE4220_RS44720, SEEE4220_RS26480, SEEE4220_RS35415, SEEE4220_RS47150, SEEE4220_RS46715, SEEE4220_RS30200, SEEE4220_RS44920, SEEE4220_RS46685, SEEE4220_RS29210, SEEE4220_RS46695, SEEE4220_RS26675, SEEE4220_RS33925, SEEE4220_RS33230, SEEE4220_RS36185, SEEE4220_RS46710, SEEE4220_RS46700, SEEE4220_RS44245, SEEE4220_RS36190, SEEE4220_RS31270, SEEE4220_RS46680, SEEE4220_RS30645, SEEE4220_RS46745, SEEE4220_RS44715, SEEE4220_RS30955, SEEE4220_RS46720, SEEE4220_RS37490, SEEE4220_RS0124330, SEEE4220_RS46790, SEEE4220_RS46705, SEEE4220_RS46765, SEEE4220_RS30950, SEEE4220_RS29215, SEEE4220_RS46690, SEEE4220_RS43090, SEEE4220_RS46845, SEEE4220_RS44925, SEEE4220_RS29205, SEEE4220_RS0125070, SEEE4220_RS31255, SEEE4220_RS36170, SEEE4220_RS46775, SEEE4220_RS38210, SEEE4220_RS33920, SEEE4220_RS33260, SEEE4220_RS45010, SEEE4220_RS42175, SEEE4220_RS43350, SEEE4220_RS34480, SEEE4220_RS43085, SEEE4220_RS25980, SEEE4220_RS29225, SEEE4220_RS29220, SEEE4220_RS26015, SEEE4220_RS46805